# Non-homologous end-joining - Desulfitobacterium hafniense Y51
KEGG pathway dsy03450
Organism: Desulfitobacterium hafniense Y51 (Prokaryotes > Bacteria > Clostridia > Desulfitobacterium)
The steps and any description are KEGG's general ones. This genome's genes are matched to them by orthology.
Class: Genetic Information Processing > Replication and repair

Genes
* DSY2556: hypothetical protein [K10979]
* DSY0616: hypothetical protein [K01971; EC 6.5.1.1]
